One subsystem of AGORA2 Bacillus cereus BMG1 7, a genome-scale metabolic model of Bacillus cereus BMG1 7, version 2.01: 15 reactions and 29 genes.

reaction | equation | compartment | EC | gene rule | PMID
acetyl-CoA C-acyltransferase (butanoyl-CoA) (r) | Acetyl-CoA + Butanoyl-CoA ⇌ 3-Oxohexanoyl-CoA + CoA | cytosol | 2.3.1.16 | IES_RS24960 or (IES_RS08195 or IES_RS00755 or IES_RS06190) or (WP_001206324.1 or WP_001030509.1 or IES_RS06190 or WP_021727734.1 or WP_000552075.1 or IES_RS00755 or IES_RS08195) | -
acetyl-CoA C-acyltransferase (hexanoyl-CoA) (r) | Acetyl-CoA + Hexanoyl-CoA (n-C6:0CoA) ⇌ 3-Oxooctanoyl-CoA + CoA | cytosol | 2.3.1.16 | IES_RS24960 or (IES_RS00755 or IES_RS08195 or IES_RS06190) | -
acetyl-CoA C-acyltransferase (octanoyl-CoA) (r) | Acetyl-CoA + Octanoyl-CoA (n-C8:0CoA) ⇌ 3-Oxodecanoyl-CoA + CoA | cytosol | 2.3.1.16 | IES_RS24960 or (IES_RS00755 or IES_RS08195 or IES_RS06190) | -
acetyl-CoA C-acyltransferase (decanoyl-CoA) (r) | Acetyl-CoA + Decanoyl-CoA (n-C10:0CoA) ⇌ 3-Oxododecanoyl-CoA + CoA | cytosol | 2.3.1.16 | IES_RS24960 or (IES_RS00755 or IES_RS08195 or IES_RS06190) | -
acetyl-CoA C-acyltransferase (dodecanoyl-CoA) (r) | Acetyl-CoA + Dodecanoyl-CoA (n-C12:0CoA) ⇌ 3-Oxotetradecanoyl-CoA + CoA | cytosol | 2.3.1.16 | IES_RS24960 or (IES_RS06190 or IES_RS08195 or IES_RS00755) | -
acetyl-CoA C-acyltransferase (tetradecanoyl-CoA) (r) | Acetyl-CoA + Tetradecanoyl-CoA (n-C14:0CoA) ⇌ 3-oxopalmitoyl-CoA(4-) + CoA | cytosol | 2.3.1.16 | IES_RS24960 or (IES_RS06190 or IES_RS00755 or IES_RS08195) | -
O-Acylcarnitine acylhydrolase | H2O + O-Acylcarnitine ⇌ R total + L-Carnitine + H+ | cytosol | - | IES_RS09500 | -
Acetyl Coenzyme A Carboxylase | Acetyl-CoA + ATP + Bicarbonate → ADP + H+ + Malonyl-CoA + phosphate | cytosol | 6.4.1.2 | WP_000486742.1 or (IES_RS11365 or IES_RS32505) | -
Malonyl Coenzyme A-Acp Transacylase | acyl carrier protein + Malonyl-CoA ⇌ CoA + Malonyl-[acyl-carrier protein] | cytosol | 2.3.1.85 | IES_RS30510 or IES_RS30485 or WP_000515905.1 or IES_RS07050 | -
acetyl-[acyl-carrier-protein]: malonateS-[acyl-carrier-protein]transferase | Malonate + Acetyl-ACP ⇌ Acetate + Malonyl-[acyl-carrier protein] | cytosol | - | WP_000581388.1 | -
Acetyl Coenzyme A Acp Transacylase | acyl carrier protein + Acetyl-CoA ⇌ Acetyl-ACP + CoA | cytosol | 2.3.1.38 | IES_RS19860 and (IES_RS19855 or IES_RS27270) | -
(3S)-3-Hydroxyacyl-CoA:NAD+ oxidoreductase | (S)-3-Hydroxyacyl-CoA + NAD+ ⇌ 3-Oxoacyl-CoA + H+ + NADH | cytosol | - | WP_000486378.1 or IES_RS00750 | -
(3R)-3-Hydroxyacyl-CoA:NADP+ oxidoreductase | NADP+ + (R)-3-Hydroxyacyl-CoA ⇌ 3-Oxoacyl-CoA + H+ + NADPH | cytosol | - | WP_000250407.1 or IES_RS19140 | -
(S)-3-Hydroxybutanoyl-CoA:NADP+ oxidoreductase | 3-Hydroxybutanoyl-CoA + NADP+ ⇌ Acetoacetyl-CoA + 2 H+ + NADPH | cytosol | - | WP_000538880.1 or IES_RS24965 or WP_000473347.1 | -
Palmitoyl-CoA:retinol O-acyltransferase | O2 + Palmitoyl-CoA (n-C16:0CoA) + All-trans-Retinol → Retinyl Palmitate + CoA + H2O | cytosol | - | WP_000067225.1 or IES_RS24725 | -

Subsystem: Fatty acid oxidation